ST32115_grampos_2022gapclosed (jeremymchacon/comets_protocols): Vitamins and Cofactor Biosynthesis
Organism: an organism or community that the file does not name
10 reactions and 8 genes.
The model file names no subsystems; reactions are grouped by the subsystem or pathway that their identifiers have in BiGG, VMH, KEGG or MetaCyc, so a group may be only a fragment of its pathway.

1. Acyl Carrier Protein Synthase (ACPS), EC 3.6.1.-
   Coenzyme A + H2O -> 2 H+ + Pantetheine 4'-phosphate + Adenosine 3',5'-bisphosphate  (cytosol)
   Genes: ST2845482928

2. Futalosine synthase (FUTS)
   Chorismate + H+ + IMP + Phosphoenolpyruvate -> CO2 + 2 Phosphate + Pyruvate + Futalosine  (cytosol)
   Genes: ST2845483162

3. Futalosine hydrolase (FUTH), EC 3.2.2.26
   H2O + Futalosine -> Hypoxanthine + De-hypoxanthine futalosine  (cytosol)

4. Dehypoxanthinylfutalosine cyclase (DHXFUTC)
   2 S-Adenosyl-L-methionine + 2 Flavodoxin reduced + De-hypoxanthine futalosine -> 2 5'-Deoxyadenosine + 2 Flavodoxin semi oxidized + 2 L-Methionine + Cyclic de-hypoxanthine futalosine  (cytosol)
   Genes: G_ST2845483144 or ST2845483164

5. 1,4-dihydroxy-6-naphthoate synthase (DHNAS)
   Cyclic de-hypoxanthine futalosine -> 1,4-Dihydroxy-2-naphthoate + D-Glyceraldehyde  (cytosol)
   Genes: ST2845482166

6. Hydroxymethylpyrimidine kinase (CTP) (HMPK2)
   4-Amino-5-hydroxymethyl-2-methylpyrimidine + CTP -> 4-Amino-2-methyl-5-phosphomethylpyrimidine + CDP + H+  (cytosol)
   Genes: ST2845484166

7. Hydroxymethylpyrimidine kinase (UTP) (HMPK3)
   4-Amino-5-hydroxymethyl-2-methylpyrimidine + UTP -> 4-Amino-2-methyl-5-phosphomethylpyrimidine + H+ + UDP  (cytosol)
   Genes: ST2845484166

8. Hydroxymethylpyrimidine kinase (GTP) (HMPK4)
   4-Amino-5-hydroxymethyl-2-methylpyrimidine + GTP -> 4-Amino-2-methyl-5-phosphomethylpyrimidine + GDP + H+  (cytosol)
   Genes: ST2845484166

9. 2C-methyl-D-erythritol 2,4 cyclodiphosphate dehydratase (MECDPDH4)
   2-C-methyl-D-erythritol 2,4-cyclodiphosphate + H+ + Ferredoxin (reduced form 4:2) -> 1-hydroxy-2-methyl-2-(E)-butenyl 4-diphosphate + H2O + Ferredoxin (oxidized form 4:2)  (cytosol)
   Genes: ST2845487992

10. Phosphopantothenate-cysteine ligase (PPNCL), EC 6.3.2.5
   D-4'-Phosphopantothenate + CTP + L-Cysteine -> N-((R)-4-Phosphopantothenoyl)-L-cysteine + CDP + H+ + Phosphate  (cytosol)
   Genes: ST2845486323

Genes: ST2845482928, ST2845482166, G_ST2845483144, ST2845483164, ST2845483162, ST2845484166, ST2845487992, ST2845486323